One subsystem of 1249651.3 (emmamglass/PATHGENN), a genome-scale metabolic model of Ehrlichia chaffeensis str. Heartland: 47 reactions.
The model file names no subsystems; reactions are grouped by the subsystem or pathway that their identifiers have in BiGG, VMH, KEGG or MetaCyc, so a group may be only a fragment of its pathway.

1. Nonpolar-Amino-Acid-Transporting Atpase, EC 3.6.3.22
   L-Valine [extracellular] + H2O [extracellular] + ATP [cytosol] -> ADP [cytosol] + Phosphate [cytosol] + H+ [cytosol] + L-Valine [cytosol]

2. Trans-Rxnbwi-115362.Ce.Maizeexp.Val_Val
   L-Valine [extracellular] <-> L-Valine [cytosol]

3. magnesium transport in/out via permease (no H+), EC 1.A.35.-.-
   Mg [extracellular] <-> Mg [cytosol]

4. D-gluconate transport via diffusion (extracellular to periplasm)
   GLCN [extracellular] <-> GLCN [cytosol]

5. gluconate permease
   PQQH2 [extracellular] + GLCN [extracellular] <-> 2 H+ [cytosol] + Pyrroloquinoline-quinone [cytosol] + GLCN [cytosol]

6. Cotransport of L-histidine and H+
   2 H+ [extracellular] + 2 L-Histidine [extracellular] <-> 2 H+ [cytosol] + 2 L-Histidine [cytosol]

7. L-threonine transport via diffusion (extracellular to periplasm)
   L-Threonine [extracellular] <-> L-Threonine [cytosol]

8. Cotransport of L-leucine and H+
   2 L-Leucine [extracellular] + 2 H+ [extracellular] <-> 2 H+ [cytosol] + 2 L-Leucine [cytosol]

9. Cotransport of L-alanine and H+
   2 L-Alanine [extracellular] + 2 H+ [extracellular] <-> 2 L-Alanine [cytosol] + 2 H+ [cytosol]

10. calcium (Ca+2) transport via diffusion (extracellular to periplasm)
   Ca2+ [extracellular] <-> Ca2+ [cytosol]

11. Cotransport of L-phenylalanine and H+
   2 L-Phenylalanine [extracellular] + 2 H+ [extracellular] <-> 2 L-Phenylalanine [cytosol] + 2 H+ [cytosol]

12. manganese transport in via permease (no H+)
   Mn2+ [extracellular] <-> Mn2+ [cytosol]

13. Cotransport of L-methionine and H+
   2 L-Methionine [extracellular] + 2 H+ [extracellular] <-> 2 L-Methionine [cytosol] + 2 H+ [cytosol]

14. Pantothenate transport via diffusion (extracellular to periplasm)
   PAN [extracellular] <-> PAN [cytosol]

15. TRANS-RXN0-240.cp
   BIOT [extracellular] <-> BIOT [cytosol]

16. Cotransport of L-cysteine and H+
   2 H+ [extracellular] + 2 L-Cysteine [extracellular] <-> 2 H+ [cytosol] + 2 L-Cysteine [cytosol]

17. Oxaloacetate Decarboxylase (na pump)
   Oxaloacetate [extracellular] + H+ [extracellular] + 2 Na+ [extracellular] <-> 2 Na+ [cytosol] + CO2 [cytosol] + Pyruvate [cytosol]

18. ATP phosphohydrolase (polar-amino-acid-importing), EC 3.6.3.21
   H2O [extracellular] + ATP [cytosol] + L-Tyrosine [extracellular] -> ADP [cytosol] + Phosphate [cytosol] + H+ [cytosol] + L-Tyrosine [cytosol]

19. Fructose transport via PEP:Pyr PTS (f6p generating)
   D-Fructose [extracellular] + Phosphoenolpyruvate [cytosol] -> Pyruvate [cytosol] + D-fructose-6-phosphate [cytosol]

20. Folate Transport (Plasma Membrane)
   Folate [extracellular] <-> Folate [cytosol]

21. Oxalate transport via proton symport
   Oxalate [extracellular] + 2 H+ [extracellular] <-> 2 H+ [cytosol] + Oxalate [cytosol]

22. Dicarboxylate/tricarboxylate carrier (oaa:akg)
   2-Oxoglutarate [extracellular] + Oxaloacetate [extracellular] <-> 2-Oxoglutarate [cytosol] + Oxaloacetate [cytosol]

23. JM_Cre_733
   Oxaloacetate [extracellular] + H+ [extracellular] + Citrate [extracellular] <-> Oxaloacetate [cytosol] + H+ [cytosol] + Citrate [cytosol]

24. Chloride/Proton Antiport
   2 Cl- [extracellular] + H+ [extracellular] <-> H+ [cytosol] + 2 Cl- [cytosol]

25. tryptophan uptake
   L-Tryptophan [extracellular] <-> L-Tryptophan [cytosol]

26. L-proline transport via diffusion (extracellular to periplasm)
   L-Proline [extracellular] <-> L-Proline [cytosol]

27. Tetrathionate Reductase
   Menaquinol 8 [extracellular] + Tetrathionate [extracellular] <-> Menaquinone 8 [cytosol] + 2 H2S2O3 [cytosol]

28. Thiamine transport via diffusion (extracellular to periplasm)
   Thiamin [extracellular] <-> Thiamin [cytosol]

29. deoxycytidine transport via diffusion (extracellular to periplasm)
   Deoxycytidine [extracellular] <-> Deoxycytidine [cytosol]

30. Light_rxn_2
   3 Phosphate [extracellular] + 3 ADP [cytosol] + 14 H+ [extracellular] <-> 3 H2O [cytosol] + 3 ATP [cytosol] + 11 H+ [cytosol]

31. TRANS-RXN-227.cm
   Citrulline [extracellular] <-> Citrulline [cytosol]

32. Nicotinamide Transport
   Nicotinamide [extracellular] <-> Nicotinamide [cytosol]

33. Light_rxn_1
   2 NADPH [cytosol] + O2 [cytosol] + 14 H+ [cytosol] -> 2 H2O [extracellular] + 2 NADP [cytosol] + 12 H+ [extracellular]

34. Tetrathionate transport in via proton symport
   Tetrathionate [extracellular] + H+ [extracellular] <-> H+ [cytosol] + Tetrathionate [cytosol]

35. Vitamin B6 Transport (Plasma Membrane)
   Pyridoxol [extracellular] <-> Pyridoxol [cytosol]

36. cobalt (Co+2) transport via diffusion (extracellular to periplasm)
   Co2+ [extracellular] <-> Co2+ [cytosol]

37. 3-Oxalomalate transport via proton symport
   3-Oxalomalate [extracellular] + 3 H+ [extracellular] <-> 3 H+ [cytosol] + 3-Oxalomalate [cytosol]

38. Riboflavin permease
   Riboflavin [extracellular] <-> Riboflavin [cytosol]

39. Nitrite reductase (Menaquinol-8)
   H+ [extracellular] + Nitrite [extracellular] + 3 Menaquinol 8 [extracellular] -> 2 H2O [cytosol] + NH3 [cytosol] + 3 Menaquinone 8 [cytosol]

40. sodium independent glutamine/arginine exchange
   L-Arginine [extracellular] + L-Glutamine [extracellular] <-> L-Arginine [cytosol] + L-Glutamine [cytosol]

41. Cotransport of L-serine and H+
   2 L-Serine [extracellular] + 2 H+ [extracellular] <-> 2 L-Serine [cytosol] + 2 H+ [cytosol]

42. aspartate-glutamate peroxisomal shuttle
   L-Glutamate [extracellular] + L-Aspartate [extracellular] <-> L-Glutamate [cytosol] + L-Aspartate [cytosol]

43. L-Lysine Transport Out Via Proton Antiport Reversible
   L-Lysine [extracellular] + H+ [extracellular] <-> L-Lysine [cytosol] + H+ [cytosol]

44. D-Glucose Transport Via Pep:Pyr Pts
   D-Glucose [extracellular] + Phosphoenolpyruvate [cytosol] -> Pyruvate [cytosol] + D-glucose-6-phosphate [cytosol]

45. Nonpolar-Amino-Acid-Transporting Atpase, EC 3.6.3.22
   L-Isoleucine [extracellular] + H2O [extracellular] + ATP [cytosol] -> ADP [cytosol] + Phosphate [cytosol] + H+ [cytosol] + L-Isoleucine [cytosol]

46. Trans-Rxnbwi-115362.Ce.Maizeexp.Asn_Asn
   L-Asparagine [extracellular] <-> L-Asparagine [cytosol]

47. Cotransport of L-glycine and H+
   2 Glycine [extracellular] + 2 H+ [extracellular] <-> 2 Glycine [cytosol] + 2 H+ [cytosol]

Subsystem: Transport